One subsystem of 1496.6009.PATRIC.KEGGprot.bhi (csbl/cdifficile_diet_interactions), a genome-scale metabolic model of an organism or community that the file does not name: 3 reactions and 3 genes.
The model file names no subsystems; reactions are grouped by the subsystem or pathway that their identifiers have in BiGG, VMH, KEGG or MetaCyc, so a group may be only a fragment of its pathway.
Gene identifiers with a prefix, such as bkw:BkAM31D_16425, appear to be sequence matches in KEGG and can belong to other species.

reaction | equation | compartment | EC | gene rule | PMID
4-fluoromuconolactone lyase (decyclizing) | 4-Fluoromuconolactone → 3-Fluoro-cis,cis-muconate + H+ | cytosol | 5.5.1.1 | bkw:BkAM31D_16425 | -
5-fluoromuconolactone lactonohydrolase | 5-Fluoromuconolactone + H2O ⇌ F- + 2 H+ + Maleylacetate | cytosol | 3.1.1.45 | pla:Plav_2252 or mgy:MGMSRv2__3679 | -
4-fluoromuconolactone lactonohydrolase | H2O + 4-Fluoromuconolactone ⇌ 2 H+ + F- + Maleylacetate | cytosol | 3.1.1.45 | pla:Plav_2252 or mgy:MGMSRv2__3679 | -

Subsystem: Fluorobenzoate degradation